Fatty acid biosynthesis in an organism or community that the file does not name
Subsystem of A. balhimycina genome-scale model (Fxe/biomodels), a genome-scale metabolic model of an organism or community that the file does not name. It holds 24 reactions and 24 genes.

1. [acyl-carrier-protein] S-malonyltransferase, EC 2.3.1.39
   ACP + MALCOA => COA + MALACP  (cytoplasm)
   Genes: Contig698.orf1

2. Fatty acid synthase (lumped reaction), EC 2.3.1.41, 1.1.1.100, 1.3.1.9
   ACACP + 6 MALACP + 12 NADPH => 6 ACP + C140ACP + 6 CO2 + 12 NADP  (cytoplasm)
   Genes: L_0001

3. [acyl-carrier-protein] S-malonyltransferase, EC 2.3.1.39
   ACP + MALCOA => COA + MALACP  (cytoplasm)
   Genes: Contig868.orf1

4. Fatty acid synthase (lumped reaction), EC 2.3.1.41, 1.1.1.100, 1.3.1.9
   ACACP + 7 MALACP + 14 NADPH => 7 ACP + C160ACP + 7 CO2 + 14 NADP  (cytoplasm)
   Genes: L_0002

5. [acyl-carrier-protein] S-malonyltransferase, EC 2.3.1.39
   ACP + MALCOA => COA + MALACP  (cytoplasm)
   Genes: Contig919.orf1

6. Fatty acid synthase (lumped reaction), EC 2.3.1.41, 1.1.1.100, 1.3.1.9
   6 MALACP + 12 NADPH + PROPIONYLACP => 6 ACP + C150ACP + 6 CO2 + 12 NADP  (cytoplasm)
   Genes: L_0003

7. [acyl-carrier-protein] S-malonyltransferase, EC 2.3.1.39
   ACP + MALCOA => COA + MALACP  (cytoplasm)
   Genes: Contig1347.orf2

8. Fatty acid synthase (lumped reaction), EC 2.3.1.41, 1.1.1.100, 1.3.1.9
   7 MALACP + 14 NADPH + PROPIONYLACP => 7 ACP + C170ACP + 7 CO2 + 14 NADP  (cytoplasm)
   Genes: L_0004

9. [acyl-carrier-protein] S-malonyltransferase, EC 2.3.1.39
   ACP + MALCOA => COA + MALACP  (cytoplasm)
   Genes: Contig1544.orf1

10. Fatty acid synthase (lumped reaction), EC 2.3.1.41, 1.1.1.100, 1.3.1.9
   ACACP + 6 MALACP + 14 NADPH + RMMALONYLACP => 7 ACP + 7 CO2 + MC160ACP + 14 NADP  (cytoplasm)
   Genes: L_0005

11. [acyl-carrier-protein] S-malonyltransferase, EC 2.3.1.39
   ACP + MALCOA => COA + MALACP  (cytoplasm)
   Genes: Contig1848.orf5

12. Fatty acid synthase (lumped reaction), EC 2.3.1.41, 1.1.1.100, 1.3.1.9
   6 MALACP + 14 NADPH + PROPIONYLACP + RMMALONYLACP => 7 ACP + 7 CO2 + MC170ACP + 14 NADP  (cytoplasm)
   Genes: L_0006

13. 3-oxoacyl-[acyl-carrier-protein] synthase, EC 2.3.1.41
   ACCOA + ACP => ACACP + COA  (cytoplasm)
   Genes: Contig1833.orf3

14. Fatty acid synthase (lumped reaction), EC 2.3.1.41, 1.1.1.100, 1.3.1.9
   ACACP + 7 MALACP + 13 NADPH => 7 ACP + C161ACP + 7 CO2 + 13 NADP  (cytoplasm)
   Genes: L_0007

15. 3-oxoacyl-[acyl-carrier-protein] synthase, EC 2.3.1.41
   ACCOA + ACP => ACACP + COA  (cytoplasm)
   Genes: Contig1848.orf6

16. 463
   ACP + RMMALONYLCOA => COA + RMMALONYLACP  (cytoplasm)
   Genes: G_0002

17. Fatty acid synthase (lumped reaction), EC 2.3.1.41, 1.1.1.100, 1.3.1.9
   6 MALACP + 11 NADPH + PROPIONYLACP => 6 ACP + C151ACP + 6 CO2 + 11 NADP  (cytoplasm)
   Genes: L_0008

18. Fatty acid synthase (lumped reaction), EC 2.3.1.41, 1.1.1.100, 1.3.1.9
   7 MALACP + 13 NADPH + PROPIONYLACP => 7 ACP + C171ACP + 7 CO2 + 13 NADP  (cytoplasm)
   Genes: L_0009

19. biotin carboxylase, EC 6.3.4.14
   ATP + BIOCCP + CO2 => ADP + CBIOCCP + PI  (cytoplasm)
   Genes: Contig1473.orf3

20. acetyl-CoA carboxylase, EC 6.4.1.2
   ACCOA + ATP + CBIOCCP <=> ADP + BIOCCP + MALCOA + PI  (cytoplasm)
   Genes: Contig1000.orf1

21. biotin carboxylase, EC 6.3.4.14
   ATP + BIOCCP + CO2 => ADP + CBIOCCP + PI  (cytoplasm)
   Genes: Contig1662.orf2

22. biotin carboxylase, EC 6.3.4.14
   ATP + BIOCCP + CO2 => ADP + CBIOCCP + PI  (cytoplasm)
   Genes: Contig1885.orf5

23. biotin carboxylase, EC 6.3.4.14
   ATP + BIOCCP + CO2 => ADP + CBIOCCP + PI  (cytoplasm)
   Genes: Contig1932.orf3

24. biotin carboxylase, EC 6.3.4.14
   ATP + BIOCCP + CO2 => ADP + CBIOCCP + PI  (cytoplasm)
   Genes: Contig1514.orf3